One subsystem of Gut microbiome atlas model msp_1049, a genome-scale metabolic model of [Clostridium] sp. CAG:451 (metagenomic species pangenome msp_1049): 12 reactions.
The model file names no subsystems; reactions are grouped by the subsystem or pathway that their identifiers have in BiGG, VMH, KEGG or MetaCyc, so a group may be only a fragment of its pathway.

1. 2-Phospho-D-glycerate hydro-lyase, EC 4.2.1.11
   2-Phospho-D-glycerate <=> H2O + Phosphoenolpyruvate  (cytosol)

2. ATP:pyruvate O2-phosphotransferase, EC 2.7.1.40
   ADP + Phosphoenolpyruvate => ATP + Pyruvate  (cytosol)

3. (S)-Lactate:NAD+ oxidoreductase, EC 1.1.1.27
   NADH + Pyruvate + H+ => NAD + L-Lactate  (cytosol)

4. pyruvate:ferredoxin 2-oxidoreductase (CoA-acetylating), EC 1.2.7.1
   CoA + Pyruvate + 2 Oxidizedferredoxin => CO2 + Acetyl-CoA + 2 H+ + 2 Reducedferredoxin  (cytosol)

5. acetyl-CoA:enzyme N6-(dihydrolipoyl)lysine S-acetyltransferase, EC 2.3.1.12
   Acetyl-CoA + Dihydrolipoamide <=> CoA + S-Acetyldihydrolipoamide  (cytosol)

6. alpha-D-Glucose 1-phosphate 1,6-phosphomutase, EC 5.4.2.2, 5.4.2.5
   Glucose-1-phosphate <=> D-glucose-6-phosphate  (cytosol)

7. D-Glyceraldehyde-3-phosphate ketol-isomerase, EC 5.3.1.1
   Glyceraldehyde3-phosphate <=> Glycerone-phosphate  (cytosol)

8. D-glyceraldehyde 3-phosphate:NADP+ oxidoreductase, EC 1.2.1.9
   H2O + NADP + Glyceraldehyde3-phosphate => NADPH + 2 H+ + 3-Phosphoglycerate  (cytosol)

9. 2-Phospho-D-glycerate 2,3-phosphomutase, EC 5.4.2.1, 5.4.2.4
   2-Phospho-D-glycerate <=> 3-Phosphoglycerate  (cytosol)

10. D-Glyceraldehyde-3-phosphate:NAD+ oxidoreductase(phosphorylating), EC 1.2.1.12, 1.2.1.13, 1.2.1.59
   NAD + Phosphate + Glyceraldehyde3-phosphate <=> NADH + 1,3-Bisphospho-D-glycerate  (cytosol)

11. ATP:3-phospho-D-glycerate 1-phosphotransferase, EC 2.7.2.3
   ADP + 1,3-Bisphospho-D-glycerate => ATP + H+ + 3-Phosphoglycerate  (cytosol)

12. Protein-N(pai)-phosphohistidine:sugar N(pai)-phosphotransferase, EC 2.7.1.69
   D-Glucose + H+ + Protein N-pros-phosphohistidine => D-glucose-6-phosphate + Protein histidine  (cytosol)

Subsystem: Glycolysis / Gluconeogenesis